Starch and sucrose metabolism in Chlamydia trachomatis L2c
Subsystem of 887712.6 (emmamglass/PATHGENN), a genome-scale metabolic model of Chlamydia trachomatis L2c. It holds 3 reactions and 4 genes.
The model file names no subsystems; reactions are grouped by the subsystem or pathway that their identifiers have in BiGG, VMH, KEGG or MetaCyc, so a group may be only a fragment of its pathway.
Identifiers like ctrp:L11322_00088 are KEGG genes, often of other species, which seem to stand in for this genome's matching genes.

1. 1,4-alpha-D-Glucan:orthophosphate alpha-D-glucosyltransferase, EC 2.4.1.1
   Glucose-1-phosphate + Amylose <-> Starch + Phosphate  (cytosol)
   Genes: ctrp:L11322_00088 or ctrp:L11322_00254

2. Adenosine Diphosphate Glucose Pyrophosphorylase, EC 2.7.7.27
   ATP + Glucose-1-phosphate -> ADPglucose + PPi  (cytosol)
   Genes: ctrp:L11322_00514

3. beta-D-Glucose 1-phosphate 1,6-phosphomutase, EC 5.4.2.6
   beta-D-Glucose 1-phosphate <-> beta-D-Glucose 6-phosphate  (cytosol)
   Genes: pcu:PC_RS01605

Genes: ctrp:L11322_00088, ctrp:L11322_00254, ctrp:L11322_00514, pcu:PC_RS01605